698959.3 (emmamglass/bacterialvaginosis_interactions): Porphyrin and chlorophyll metabolism
Organism: Gardnerella pickettii 00703C2mash
8 reactions and 11 genes.
The model file names no subsystems; reactions are grouped by the subsystem or pathway that their identifiers have in BiGG, VMH, KEGG or MetaCyc, so a group may be only a fragment of its pathway.
The model names genes by KEGG entries, such as mka:MK0192. These are probably homologs, not this organism's own genes.

1. Magnesium-protoporphyrin IX chelatase, EC 6.6.1.1
   H2O + ATP + Mg + Protoporphyrin <-> ADP + Phosphate + 3 H+ + Mg-protoporphyrin IX  (cytosol)
   Genes: mka:MK0192 or ssan:NX02_18490

2. S-Adenosyl-L-Methionine:Cobalt-Precorrin-5B (C1)-Methyltransferase, EC 2.1.1.195
   S-Adenosyl-L-methionine + Cobalt-precorrin 5B <-> Cobalt-precorrin 6 + S-Adenosyl-homocysteine + H+  (cytosol)
   Genes: fpa:FPR_29210 or pth:PTH_0951 or fpra:CG447_11805

3. adenosylcobyric acid synthase (glutamine-hydrolysing), EC 6.3.5.10
   Adenosyl cobyrinate diamide + 4 H2O + 4 ATP + 4 L-Glutamine <-> Adenosylcobyric acid + 4 ADP + 4 Phosphate + 4 L-Glutamate + 4 H+  (cytosol)
   Genes: dor:Desor_2793

4. Anaerobic Cobalt Chelatase, EC 4.99.1.3
   Co2+ + Sirohydrochlorin <-> Cobalt-precorrin 2 + 2 H+  (cytosol)
   Genes: kal:KALB_1452

5. (S)-4-Amino-5-oxopentanoate 4,5-aminomutase, EC 5.4.3.8
   L-Glutamate1-semialdehyde <-> 5-Aminolevulinate  (cytosol)
   Genes: ckp:ckrop_1905

6. Coproporphyrinogen-Iii:S-Adenosyl-L-Methionine Oxidoreductase(Decarboxylating), EC 1.3.98.3, 1.3.99.22
   CoproporphyrinogenIII + 2 S-Adenosyl-L-methionine <-> ProtoporphyrinogenIX + 2 5'-Deoxyadenosine + 2 CO2 + 2 L-Methionine  (cytosol)
   Genes: dfo:Dform_00671

7. CobT, EC 2.4.2.21
   Dimethylbenzimidazole + Nicotinate ribonucleotide <-> H+ + Niacin + alpha-Ribazole 5'-phosphate  (cytosol)
   Genes: bpsa:BBU_1201

8. alpha-ribazole 5-phosphate phosphatase, EC 3.1.3.73
   alpha-Ribazole 5'-phosphate + H2O -> alpha-Ribazole + Phosphate  (cytosol)
   Genes: cjk:jk0669

Genes: mka:MK0192, ssan:NX02_18490, fpa:FPR_29210, pth:PTH_0951, fpra:CG447_11805, cjk:jk0669, dor:Desor_2793, kal:KALB_1452, ckp:ckrop_1905, dfo:Dform_00671, bpsa:BBU_1201